Gut microbiome atlas model msp_0091: D-Glutamine and D-glutamate metabolism
Organism: Prevotella sp. CAG:604 (metagenomic species pangenome msp_0091)
3 reactions.
The model file names no subsystems; reactions are grouped by the subsystem or pathway that their identifiers have in BiGG, VMH, KEGG or MetaCyc, so a group may be only a fragment of its pathway.

1. L-Glutamate racemase (rxn00193), EC 5.1.1.3
   L-Glutamate <=> D-Glutamate  (cytosol)

2. UDP-N-acetylmuramoyl-L-alanine:D-glutamate ligase(ADP-forming) (rxn02008), EC 6.3.2.9
   ATP + D-Glutamate + UDP-N-acetylmuramoyl-L-alanine => ADP + Phosphate + H+ + UDP-N-acetylmuramoyl-L-alanyl-D-glutamate  (cytosol)

3. UDP-N-acetylmuramate:L-alanine ligase (ADP-forming) (rxn02286), EC 6.3.2.8
   ATP + L-Alanine + UDP-MurNAc => ADP + Phosphate + H+ + UDP-N-acetylmuramoyl-L-alanine  (cytosol)